AGORA2 Acinetobacter baumannii MDR TJ: Pentose and glucuronate interconversions
Organism: Acinetobacter baumannii MDR TJ
4 reactions and 7 genes.

1. 2,5-dioxopentanoate:NADP+ 5-oxidoreductase (25DOPOX), EC 1.2.1.3, 1.2.1.26
   2,5-Dioxopentanoate + H2O + NADP+ ⇌ 2-Oxoglutarate + 2 H+ + NADPH  (cytosol)
   Genes: ABTJ_RS08960 or ABTJ_RS11705 or ABTJ_RS08660
   MetaNetX MNXR5727

2. arabinose-5-phosphate isomerase (A5PISO), EC 5.3.1.13
   D-ribulose 5-phosphate(2-) ⇌ D-Arabinose 5-phosphate  (cytosol)
   Genes: ABTJ_RS12215
   MetaNetX MNXR300

3. L-ribulose-5-phosphate 3-epimerase (RB5PE), EC 5.1.3.22, 5.-.-.-
   L-Ribulose 5-phosphate ⇌ L-Xylulose 5-phosphate  (cytosol)
   Genes: 889738.3.110_38.peg or 889738.3.3313_38.peg
   MetaNetX MNXR5347

4. D-Xylonate hydro-lyase (XYLTH), EC 4.2.1.82
   D-Xylonate → 2-Dehydro-3-deoxy-D-xylonate + H2O  (cytosol)
   Genes: ABTJ_RS08965
   MetaNetX MNXR8578